A KEGG organism pathway
Organism: Escherichia coli O157:H7 Sakai (EHEC) (Prokaryotes > Bacteria > Enterobacteria > Escherichia)
Genes are placed on KEGG's reference pathway by orthology. The organism may not use every step.

[Reactions]
  Benzoyl phosphate => Benzoate. Benzoyl phosphate + H2O <=> Benzoate + Orthophosphate (R01421, EC 3.6.1.7). Catalysed by acylphosphatase: yccX (ECs_1052).
  Phenol => 4-Hydroxybenzoate. 4-Hydroxybenzoate <=> Phenol + CO2 (R01238, EC 4.1.1.61). Catalysed by vanillate/4-hydroxybenzoate decarboxylase subunit C: kpdC (ECs_3592); flavin prenyltransferase: ubiX (ECs_3195), kpdB (ECs_3593); vanillate/4-hydroxybenzoate decarboxylase subunit D: kpdD (ECs_3591).
  3-Hydroxy-5-oxohexanoate => 3-Hydroxy-5-oxohexanoyl-CoA. 3-Hydroxy-5-oxohexanoate + Acetyl-CoA <=> 3-Hydroxy-5-oxohexanoyl-CoA + Acetate (R07832, EC 2.8.3.8). Catalysed by acetate CoA-transferase: ydiF (ECs_2401).

The pathway described above: Aminobenzoate degradation - Escherichia coli O157:H7 Sakai (EHEC)
KEGG pathway ecs00627
Class: Metabolism > Xenobiotics biodegradation and metabolism
